One subsystem of Path2Models BMID000000141784, a genome-scale metabolic model of Legionella pneumophila subsp. pneumophila ATCC 43290: 25 reactions and 18 genes.
The model assigns no subsystems; reactions are grouped by the KEGG pathway of their KEGG reaction, so a group may be only a fragment of its pathway. Arrows are two-way because the pipeline did not curate directions.

1. UDP-glucose 4-epimerase, EC 5.1.3.2
   UDP-D-glucose(2-) <=> UDP-alpha-D-galactose  (intracellular)
   Genes: lp12_0850

2. Phosphoenolpyruvate:UDP-N-acetyl-D-glucosamine 1-carboxyvinyl-transferase, EC 2.5.1.7
   UDP-N-acetyl-alpha-D-glucosamine(2-) + phosphoenolpyruvate <=> UDP-N-acetyl-3-O-(1-carboxylatovinyl)-alpha-D-glucosamine + phosphate  (intracellular)
   Genes: lp12_0869

3. UDP-N-acetylmuramate:NADP+ oxidoreductase, EC 1.1.1.158
   H(+) + NADH(2-) + UDP-N-acetyl-3-O-(1-carboxylatovinyl)-alpha-D-glucosamine <=> UDP-N-acetyl-alpha-D-muramate + NAD(+)  (intracellular)
   Genes: lp12_2606

4. R06894, EC 1.1.1.-
   H2O + 2 NAD(+) + UDP-N-acetyl-alpha-D-galactosamine <=> 2 H(+) + H(+) + 2 NADH(2-) + UDP-N-2-acetamido-2-deoxy-alpha-D-glucuronate  (intracellular)
   Genes: lp12_0849

5. UDP-N-acetylmuramate:NADP+ oxidoreductase, EC 1.1.1.158
   H(+) + UDP-N-acetyl-3-O-(1-carboxylatovinyl)-alpha-D-glucosamine + NADPH <=> NADP(+) + UDP-N-acetyl-alpha-D-muramate  (intracellular)
   Genes: lp12_2606

6. phosphoenolpyruvate:N-acetyl-D-mannosamine C-(1-carboxyvinyl)transferase (phosphate-hydrolysing, 2-carboxy-2-oxoethyl-forming), EC 2.5.1.56, 4.1.3.19
   H2O + N-acetyl-alpha-D-mannosamine + phosphoenolpyruvate <=> N-acetylneuraminate + phosphate  (intracellular)
   Genes: lp12_0762 or lp12_0792

7. CTP:N-acetylneuraminate cytidylyltransferase, EC 2.7.7.43
   H(+) + diphosphate(3-) + CMP-N-acetyl-beta-neuraminate <=> N-acetylneuraminate + CTP(3-)  (intracellular)
   Genes: lp12_0761

8. CTP:N-glycoloylneuraminate cytidylyltransferase, EC 2.7.7.43
   H(+) + diphosphate(3-) + CMP-N-glycoloyl-beta-neuraminate(2-) <=> N-glycoloylneuraminate + CTP(3-)  (intracellular)
   Genes: lp12_0761

9. chitobiose N-acetylglucosaminohydrolase, EC 3.2.1.52
   N,N'-diacetylchitobiose + H2O <=> 2 N-acetyl-D-glucosamine  (intracellular)
   Genes: lp12_0906 or lp12_1172

10. UDP-N-acetylglucosamine hydro-lyase (inverting; UDP-2-acetamido-2,6-dideoxy-beta-L-arabino-hexos-4-ulose-forming), EC 4.2.1.115
   UDP-N-acetyl-alpha-D-glucosamine(2-) <=> UDP-2-acetamido-2,6-dideoxy-beta-L-arabino-hex-4-ulose + H2O  (intracellular)
   Genes: lp12_0789

11. UDP-2-acetamido-3-amino-2,3-dideoxy-alpha-D-glucuronate:2-oxoglutarate aminotransferase, EC 2.6.1.-, 2.6.1.98
   2-oxoglutarate + UDP-2-acetamido-3-amino-2,3-dideoxy-alpha-D-glucuronate <=> UDP-2-acetamido-2-deoxy-alpha-D-ribo-hex-3-uluronate + L-glutamate  (intracellular)
   Genes: lp12_1362

12. L-glutamine:D-fructose-6-phosphate isomerase (deaminating), EC 2.6.1.16
   L-glutamine zwitterion + beta-D-fructofuranose 6-phosphate(2-) <=> 2-ammonio-2-deoxy-D-glucopyranose 6-phosphate(1-) + L-glutamate  (intracellular)
   Genes: lp12_2826

13. D-Glucosamine 1-phosphate 1,6-phosphomutase, EC 5.4.2.10, 5.4.2.2
   alpha-D-glucosamine 1-phosphate(1-) <=> 2-ammonio-2-deoxy-D-glucopyranose 6-phosphate(1-)  (intracellular)
   Genes: lp12_2785

14. D-glucosamine-6-phosphate aminohydrolase (ketol isomerizing), EC 3.5.99.6
   H2O + 2-ammonio-2-deoxy-D-glucopyranose 6-phosphate(1-) <=> NH4(+) + beta-D-fructofuranose 6-phosphate(2-)  (intracellular)
   Genes: lp12_2826

15. alpha-D-Glucose 6-phosphate ketol-isomerase, EC 5.3.1.9
   beta-D-fructofuranose 6-phosphate(2-) <=> alpha-D-glucose 6-phosphate(2-)  (intracellular)
   Genes: lp12_0773

16. alpha-D-Glucose 1-phosphate 1,6-phosphomutase, EC 5.4.2.10, 5.4.2.2, 5.4.2.5, 5.4.2.6, 5.4.2.8
   alpha-D-glucose 6-phosphate(2-) <=> alpha-D-glucose 1-phosphate(2-)  (intracellular)
   Genes: lp12_2478

17. ATP:alpha-D-glucose 6-phosphotransferase, EC 2.7.1.1, 2.7.1.2
   H(+) + alpha-D-glucose 6-phosphate(2-) + ADP <=> ATP + alpha-D-glucose  (intracellular)
   Genes: lp12_0422

18. Polyphosphate:D-glucose 6-phosphotransferase, EC 2.7.1.63
   an oligophosphate + alpha-D-glucose <=> an oligophosphate + alpha-D-glucose 6-phosphate(2-)  (intracellular)
   Genes: lp12_0422

19. D-mannose-6-phosphate aldose-ketose-isomerase, EC 5.3.1.8
   beta-D-fructofuranose 6-phosphate(2-) <=> D-mannopyranose 6-phosphate(2-)  (intracellular)
   Genes: lp12_2876

20. D-mannose 6-phosphate 1,6-phosphomutase, EC 5.4.2.8
   alpha-D-mannose 1-phosphate(2-) <=> D-mannopyranose 6-phosphate(2-)  (intracellular)
   Genes: lp12_2478

21. phosphoenolpyruvate:N-acetyl-D-mannosamine-6-phosphate C-(1-carboxyvinyl)transferase (phosphate-hydrolysing, 2-carboxy-2-oxoethyl-forming), EC 2.5.1.56, 2.5.1.57
   N-acetyl-D-mannosamine-6-phosphate + H2O + phosphoenolpyruvate <=> N-acetylneuraminate-9-phosphate + phosphate  (intracellular)
   Genes: lp12_0762 or lp12_0792

22. GTP:alpha-D-mannose-1-phosphate guanylyltransferase, EC 2.7.7.13
   H(+) + GTP + alpha-D-mannose 1-phosphate(2-) <=> diphosphate(3-) + GDP-alpha-D-mannose  (intracellular)
   Genes: lp12_2876

23. GDP:D-mannose-1-phosphate guanylyltransferase, EC 2.7.7.22
   H(+) + GDP-alpha-D-mannose + phosphate <=> H(+) + GDP(2-) + alpha-D-mannose 1-phosphate(2-)  (intracellular)
   Genes: lp12_2876

24. UTP:N-acetyl-alpha-D-glucosamine-1-phosphate uridylyltransferase, EC 2.7.7.23
   H(+) + diphosphate(3-) + UDP-N-acetyl-alpha-D-glucosamine(2-) <=> H(+) + UTP (3-) + N-acetyl-alpha-D-glucosamine 1-phosphate(2-)  (intracellular)
   Genes: lp12_2864

25. Acetyl-CoA:D-glucosamine-1-phosphate N-acetyltransferase, EC 2.3.1.157
   H(+) + CoA + N-acetyl-alpha-D-glucosamine 1-phosphate(2-) <=> acetyl-CoA(4-) + alpha-D-glucosamine 1-phosphate(1-)  (intracellular)
   Genes: lp12_2864

Subsystem: Amino sugar and nucleotide sugar metabolism